Cardiolipin Biosynthesis CL(i-14:0/a-17:0/a-15:0/i-16:0) (SMP0061510, PW062462)

Organism: Homo sapiens
Category: Disease

Reactions and transport:
1. NADH + Dihydroxyacetone phosphate + Hydrogen Ion => NAD + Glycerol 3-phosphate; enzyme: Glycerol-3-phosphate dehydrogenase [NAD(+)], cytoplasmic (GPD1)
2. Isotetradecanoyl-CoA + Glycerol 3-phosphate => Coenzyme A + LPA(i-14:0/0:0); enzyme: Glycerol-3-phosphate acyltransferase 1, mitochondrial (GPAM)
3. LPA(i-14:0/0:0) + Anteisoheptadecanoyl-CoA => Coenzyme A + PA(i-14:0/a-17:0); enzyme: 1-acyl-sn-glycerol-3-phosphate acyltransferase epsilon (AGPAT5)
4. PA(i-14:0/a-17:0) + Cytidine triphosphate => CDP-DG(i-14:0/a-17:0) + Pyrophosphate; enzyme: Phosphatidate cytidylyltransferase 2 (CDS2); EC 2.7.7.41
5. CDP-DG(i-14:0/a-17:0) + Glycerol 3-phosphate => Cytidine monophosphate + PGP(i-14:0/a-17:0); enzyme: CDP-diacylglycerol--glycerol-3-phosphate 3-phosphatidyltransferase, mitochondrial (PGS1); EC 2.7.8.5
6. Water + PGP(i-14:0/a-17:0) => PG(i-14:0/a-17:0) + Phosphate; enzyme: Phosphatidylglycerophosphatase and protein-tyrosine phosphatase 1 (PTPMT1)
7. PG(i-14:0/a-17:0) + CDP-DG(a-15:0/i-16:0) => Cytidine monophosphate + CL(i-14:0/a-17:0/a-15:0/i-16:0); enzyme: Cardiolipin synthase (CRLS1)

Linked pathways:
Glycolysis via Dihydroxyacetone phosphate

Proteins:
Phosphatidate cytidylyltransferase 2 (CDS2, O95674); Cardiolipin synthase (CRLS1, Q9UJA2); CDP-diacylglycerol--glycerol-3-phosphate 3-phosphatidyltransferase, mitochondrial (PGS1, Q32NB8); Glycerol-3-phosphate acyltransferase 1, mitochondrial (GPAM, Q9HCL2); Glycerol-3-phosphate dehydrogenase [NAD(+)], cytoplasmic (GPD1, P21695); Phosphatidylglycerophosphatase and protein-tyrosine phosphatase 1 (PTPMT1, Q8WUK0); 1-acyl-sn-glycerol-3-phosphate acyltransferase epsilon (AGPAT5, Q9NUQ2)

Metabolites:
Anteisoheptadecanoyl-CoA; CDP-DG(a-15:0/i-16:0); CDP-DG(i-14:0/a-17:0); CL(i-14:0/a-17:0/a-15:0/i-16:0); Coenzyme A; Cytidine monophosphate; Cytidine triphosphate; Dihydroxyacetone phosphate; Glycerol 3-phosphate; Hydrogen Ion; Isotetradecanoyl-CoA; LPA(i-14:0/0:0); NAD; NADH; PA(i-14:0/a-17:0); PG(i-14:0/a-17:0); PGP(i-14:0/a-17:0); Phosphate; Pyrophosphate; Water

Description:
Cardiolipin (CL) is an important component of the inner mitochondrial membrane where it constitutes about 20% of the total lipid composition. It is essential for the optimal function of numerous enzymes that are involved in mitochondrial energy metabolism. (Wikipedia) Cardiolipin biosynthesis occurs mainly in the mitochondria, but there also exists an alternative synthesis route for CDP-diacylglycerol that takes place in the endoplasmic reticulum. This second route may supplement this pathway. All membrane-localized enzymes are coloured dark green in the image. First, dihydroxyacetone phosphate (or glycerone phosphate) from glycolysis is used by the cytosolic enzyme glycerol-3-phosphate dehydrogenase [NAD(+)] to synthesize sn-glycerol 3-phosphate. Second, the mitochondrial outer membrane enzyme glycerol-3-phosphate acyltransferase esterifies an acyl-group to the sn-1 position of sn-glycerol 3-phosphate to form 1-acyl-sn-glycerol 3-phosphate (lysophosphatidic acid or LPA). Third, the enzyme 1-acyl-sn-glycerol-3-phosphate acyltransferase converts LPA into phosphatidic acid (PA or 1,2-diacyl-sn-glycerol 3-phosphate) by esterifying an acyl-group to the sn-2 position of the glycerol backbone. PA is then transferred to the inner mitochondrial membrane to continue cardiolipin synthesis. Fourth, magnesium-dependent phosphatidate cytidylyltransferase catalyzes the conversion of PA into CDP-diacylglycerol. Fifth, CDP-diacylglycerol--glycerol-3-phosphate 3-phosphatidyltransferase synthesizes phosphatidylglycerophosphate (PGP). Sixth, phosphatidylglycerophosphatase and protein-tyrosine phosphatase dephosphorylates PGP to form phosphatidylglycerol (PG). Last, cardiolipin synthase catalyzes the synthesis of cardiolipin by transferring a phosphatidyl group from a second CDP-diacylglycerol to PG. It requires a divalent metal cation cofactor. Newly synthesized cardiolipins undergo remodeling, a process carried out by the enzyme tafazzin. A mutated tafazzin gene disrupts this post-synthetic remodeling and causes Barth syndrome (BTHS), an X-linked human disease (PMID: 16973164). BTHS patients seem to lack acyl specificity and consequently, many potential cardiolipin species can exist (PMID: 16226238).

References:
PMID 16678169, PMID 21173190, PMID 22409430, PMID 18238778, PMID 16460752, PMID 24549054, PMID 7772607, PMID 14702039, PMID 17974005